Pathway: Nitrogen cycle - Bacillus sp. S3
KEGG pathway baca01310
Organism: Bacillus sp. S3 (Prokaryotes > Bacteria > Bacilli > Bacillus)
The steps and any description are KEGG's general ones. This genome's genes are matched to them by orthology.
Class: Pathway map

[Dissimilatory nitrate reduction, nitrate => ammonia (module M00530, complete in this genome)]
1) Nitrate => Nitrite. Nitrite + Acceptor + H2O <=> Nitrate + Reduced acceptor (R00798, EC 1.7.99.-). Catalysed by nitrate reductase / nitrite oxidoreductase, alpha subunit: FAY30_14895; nitrate reductase / nitrite oxidoreductase, beta subunit: narH (FAY30_14890); nitrate reductase gamma subunit: narI (FAY30_14880); nitrate reductase (cytochrome): napA (FAY30_11115). Alternatively: Nitrate + Hydroquinone <=> Nitrite + Quinone + H2O (R09497, EC 1.7.5.1). Catalysed by nitrate reductase / nitrite oxidoreductase, alpha subunit: FAY30_14895; nitrate reductase / nitrite oxidoreductase, beta subunit: narH; nitrate reductase gamma subunit: narI. Alternatively: 2 Ferrocytochrome + Nitrate <=> 2 Ferricytochrome + Nitrite + H2O (R03071, EC 1.9.6.1). Catalysed by nitrate reductase (cytochrome): napA.
2) Nitrite => Ammonia. Ammonia + 3 NAD+ + 2 H2O <=> Nitrite + 3 NADH + 3 H+ (R00787, EC 1.7.1.4). Catalysed by nitrite reductase [NAD(P)H] small subunit: nirD (FAY30_02065); nitrite reductase [NAD(P)H] large subunit: FAY30_02060. Alternatively: Ammonia + 2 H2O + 6 Ferricytochrome c <=> Nitrite + 6 Ferrocytochrome c + 6 H+ (R05712, EC 1.7.2.2). Catalysed by nitrite reductase (cytochrome c-552): FAY30_18795.

[Denitrification, nitrate => nitrogen (module M00529, partly present)]
1) Nitrate => Nitrite. Reaction R00798 (FAY30_14895, narH, narI, napA), as in step 1 of module M00530.
- Alternative to step 1: Nitrate => Nitrite. Reaction R03071 (napA), as in step 1 of module M00530.
2) Nitrite => Nitric oxide. Nitric oxide + H2O + Ferricytochrome c <=> Nitrite + Ferrocytochrome c + H+ (R00783, EC 1.7.2.1). Catalysed by nitrite reductase (NO-forming): FAY30_21020. Alternatively: Nitric oxide + H2O + Oxidized azurin <=> Nitrite + Reduced azurin + H+ (R00785, EC 1.7.2.1). Catalysed by nitrite reductase (NO-forming): FAY30_21020.
3) Nitric oxide => Nitrous oxide. 2 Nitric oxide + 2 Ferrocytochrome c + 2 H+ <=> Nitrous oxide + 2 Ferricytochrome c + H2O (R00294, EC 1.7.2.5). Catalysed by nitric oxide reductase subunit B: FAY30_15690.
4) Nitrous oxide => Nitrogen. Nitrogen + 2 Ferricytochrome c + H2O <=> Nitrous oxide + 2 Ferrocytochrome c + 2 H+ (R02804, EC 1.7.2.4). Catalysed by nitrous-oxide reductase: nosZ (FAY30_25350).

[Modules complete in this genome]
- Assimilatory nitrate reduction, nitrate => ammonia (M00531)
- Dissimilatory nitrate reduction, nitrate => ammonia (M00530)
